Protein export - Arthrobacter sp. PAMC 25486
KEGG pathway arm03060
Organism: Arthrobacter sp. PAMC 25486 (Prokaryotes > Bacteria > Actinomycetota > Arthrobacter)
Genes are placed on KEGG's reference pathway by orthology. The organism may not use every step.
Class: Genetic Information Processing > Folding, sorting and degradation

## Genes
- ART_2104: preprotein translocase subunit SecY [K03076]
- ART_2146: Preprotein translocase subunit SecE [K03073]
- ART_0737: hypothetical protein [K03075]
- ART_0983: Protein-export membrane protein [K03072]
- ART_0982: protein-export membrane protein [K03074]
- ART_0984: protein translocase subunit yajC [K03210]
- ART_2761: hypothetical protein [K03217]
- ART_2345: hypothetical protein [K03070; EC 7.4.2.8]
- ART_1697: hypothetical protein [K03070; EC 7.4.2.8]
- ART_1175: signal recognition particle protein [K03106; EC 3.6.5.4]
- ART_1182: signal recognition particle-docking protein FtsY [K03110]
- ART_0660: Twin-arginine translocation protein TatA [K03116]
- ART_1878: hypothetical protein [K03117]
- ART_0659: Twin-arginine translocation protein TatC [K03118]
- ART_1162: signal peptidase I [K03100; EC 3.4.21.89]
- ART_1163: signal peptidase I [K03100; EC 3.4.21.89]
- ART_3981: signal peptidase I [K03100; EC 3.4.21.89]
- ART_0125: lipoprotein signal peptidase [K03101; EC 3.4.23.36]
- ART_4046: hypothetical protein [K13280; EC 3.4.21.89]
- ART_4049: hypothetical protein [K13280; EC 3.4.21.89]
